One subsystem of AGORA2 Lactobacillus reuteri 100 23, a genome-scale metabolic model of Lactobacillus reuteri 100 23, version 2.01: 10 reactions and 7 genes.
Reactions are grouped by the subsystem they have in other AGORA2 strains.

1. 3-deoxy-D-arabino-heptulosonate 7-phosphate synthetase, EC 4.1.2.15
   D-Erythrose 4-phosphate + H2O + Phosphoenolpyruvate → 2-Dehydro-3-deoxy-D-arabino-heptonate 7-phosphate + phosphate  (cytoplasm)
   MetaNetX MNXR1486

2. 3-dehydroquinate synthase, EC 4.2.3.4
   2-Dehydro-3-deoxy-D-arabino-heptonate 7-phosphate → 3-Dehydroquinate + phosphate  (cytoplasm)
   MetaNetX MNXR1594

3. 3-dehydroquinate dehydratase, irreversible, EC 4.2.1.10
   3-Dehydroquinate → 3-Dehydroshikimate + H2O  (cytoplasm)
   MetaNetX MNXR55233

4. shikimate dehydrogenase, EC 1.1.1.25
   3-Dehydroshikimate + H+ + NADPH ⇌ NADP+ + Shikimate  (cytoplasm)
   MetaNetX MNXR55917

5. shikimate kinase, EC 2.7.1.71
   ATP + Shikimate → ADP + H+ + Shikimate 5-phosphate  (cytoplasm)
   MetaNetX MNXR4842

6. 3-phosphoshikimate 1-carboxyvinyltransferase, EC 2.5.1.19
   Phosphoenolpyruvate + Shikimate 5-phosphate ⇌ 5-O-(1-Carboxyvinyl)-3-phosphoshikimate + phosphate  (cytoplasm)
   MetaNetX MNXR4464

7. chorismate synthase, EC 4.2.3.5
   5-O-(1-Carboxyvinyl)-3-phosphoshikimate → chorismate + phosphate  (cytoplasm)
   MetaNetX MNXR1160

8. L-arogenate:2-oxoglutarate aminotransferase, EC 2.6.1.57
   L-Arogenate + Oxaloacetate ⇌ L-aspartate + Prephenate  (cytoplasm)
   Genes: 349123.6.1081_21.peg or 349123.6.1107_21.peg or 349123.6.1169_18.peg or 349123.6.1791_21.peg or 349123.6.327_18.peg or 349123.6.564_21.peg
   MetaNetX MNXR8691

9. 2-oxopent-4-enoate hydratase, EC 4.2.1.80
   H2O + 2-Oxopent-4-enoate → 4-Hydroxy-2-oxopentanoate  (cytoplasm)
   Genes: WP_003665640.1
   MetaNetX MNXR69594

10. Phenylalanine Transaminase, EC 2.6.1.1, 2.6.1.42, 2.6.1.5, 2.6.1.57, 2.6.1.58, 2.6.1.9
   2-Oxoglutarate + L-phenylalanine ⇌ L-glutamate + keto-phenylpyruvate  (cytoplasm)
   Genes: 349123.6.1081_21.peg or 349123.6.1107_21.peg or 349123.6.1169_18.peg or 349123.6.1791_21.peg or 349123.6.327_18.peg or 349123.6.564_21.peg
   Rhea 25155; KEGG R00694; MetaNetX MNXR102631

Genes: 349123.6.1081_21.peg, 349123.6.1107_21.peg, 349123.6.1169_18.peg, 349123.6.1791_21.peg, 349123.6.327_18.peg, 349123.6.564_21.peg, WP_003665640.1

Subsystem: Phenylalanine metabolism